KBase model GCF_001277995.1: Pyrimidine metabolism
Organism: Corynebacterium deserti GIMN1.010
35 reactions and 26 genes.
The model file names no subsystems; reactions are grouped by the subsystem or pathway that their identifiers have in BiGG, VMH, KEGG or MetaCyc, so a group may be only a fragment of its pathway.

- ATP + CMP + H+ <-> ADP + CDP in the cytosol. ATP:CMP phosphotransferase (EC 2.7.4.14, 2.7.4.25), encoded by CDES_RS06655.
- CDP + trdrd -> H2O + dCDP + trdox in the cytosol. 2'-Deoxycytidine diphosphate:oxidized-thioredoxin 2'-oxidoreductase (EC 1.17.4.1), encoded by CDES_RS11005 and CDES_RS11030 and CDES_RS11035.
- ATP + dCDP <-> ADP + dCTP in the cytosol. ATP:dCDP phosphotransferase (EC 2.7.4.6), encoded by CDES_RS10370.
- ATP + H+ + dCMP <-> ADP + dCDP in the cytosol. ATP:dCMP phosphotransferase (EC 2.7.4.14, 2.7.4.25), encoded by CDES_RS06655.
- NADPH + H+ + trdox <-> NADP + trdrd in the cytosol. NADPH:oxidized-thioredoxin oxidoreductase (EC 1.6.4.5, 1.8.1.9), encoded by CDES_RS13580.
- UDP + trdrd -> H2O + dUDP + trdox in the cytosol. 2'-Deoxyuridine 5'-diphosphate:oxidized-thioredoxin 2'-oxidoreductase (EC 1.17.4.1), encoded by CDES_RS11005 and CDES_RS11030 and CDES_RS11035.
- ATP + dUDP <-> ADP + dUTP in the cytosol. ATP:dUDP phosphotransferase (EC 2.7.4.6), encoded by CDES_RS10370.
- H2O + dUTP -> PPi + 2 H+ + dUMP in the cytosol. dUTP nucleotidohydrolase (EC 3.6.1.19, 3.6.1.23), encoded by CDES_RS08175.
- H2O + dUMP -> Phosphate + Deoxyuridine in the cytosol. 2'-Deoxyuridine 5'-monophosphate phosphohydrolase (EC 3.1.3.5), encoded by CDES_RS01675.
- 5-10-Methylenetetrahydrofolate + dUMP -> dTMP + Dihydrofolate in the cytosol. 5,10-Methylenetetrahydrofolate:dUMP C-methyltransferase (EC 2.1.1.45), encoded by CDES_RS04110.
- H2O + dTMP -> Phosphate + Thymidine in the cytosol. Thymidylate 5'-phosphohydrolase (EC 3.1.3.35, 3.1.3.5), encoded by CDES_RS01675.
- ATP + H+ + dTMP <-> ADP + dTDP in the cytosol. ATP:dTMP phosphotransferase (EC 2.7.4.12, 2.7.4.13, 2.7.4.9), encoded by CDES_RS03670.
- ATP + dTDP <-> ADP + TTP in the cytosol. ATP:dTDP phosphotransferase (EC 2.7.4.6), encoded by CDES_RS10370.
- ATP + CDP <-> ADP + CTP in the cytosol. ATP:CDP phosphotransferase (EC 2.7.4.6), encoded by CDES_RS10370.
- ATP + NH3 + UTP <-> ADP + Phosphate + CTP + 2 H+ in the cytosol. UTP:ammonia ligase(ADP-forming) (EC 6.3.4.2), encoded by CDES_RS06610.
- H2O + dCMP -> Phosphate + Deoxycytidine in the cytosol. 2'-Deoxycytidine 5'-monophosphate phosphohydrolase (EC 3.1.3.-, 3.1.3.5), encoded by CDES_RS01675.
- H2O + H+ + Cytosine -> NH3 + Uracil in the cytosol. Cytosine aminohydrolase (EC 3.5.4.1), encoded by CDES_RS12840.
- Uracil + ribose-5-phosphate -> H2O + Pseudouridine 5'-phosphate in the cytosol. uracil hydro-lyase (adding D-ribose 5-phosphate;pseudouridine-5'-phosphate-forming) (EC 3.2.-.-, 4.2.1.70), encoded by (CDES_RS08535 and CDES_RS02835) or (CDES_RS06650 and CDES_RS09290).
- Uracil + PRPP -> PPi + H+ + UMP in the cytosol. UMP:diphosphate phospho-alpha-D-ribosyltransferase (EC 2.4.2.9), encoded by CDES_RS07740 and CDES_RS03370.
- H2O + UMP -> Phosphate + Uridine in the cytosol. Uridine 5'-monophosphate phosphohydrolase (EC 3.1.3.5), encoded by CDES_RS01675.
- ATP + H+ + UMP -> ADP + UDP in the cytosol. ATP:UMP phosphotransferase (EC 2.7.4.14, 2.7.4.22, 2.7.4.4), no gene assigned.
- NADP + Hydrouracil <-> NADPH + H+ + Uracil in the cytosol. 5,6-Dihydrouracil:NADP+ oxidoreductase (EC 1.3.1.2), encoded by CDES_RS06170.
- PRPP + Orotate -> PPi + H+ + Orotidylic acid in the cytosol. Orotidine-5'-phosphate:diphosphate phospho-alpha-D-ribosyl-transferase (EC 2.4.2.10), encoded by CDES_RS12005.
- H+ + Orotidylic acid -> CO2 + UMP in the cytosol. orotidine-5'-phosphate carboxy-lyase (UMP-forming) (EC 4.1.1.23), encoded by CDES_RS07715.
- H2O + S-Dihydroorotate <-> H+ + N-Carbamoyl-L-aspartate in the cytosol. (S)-Dihydroorotate amidohydrolase (EC 3.5.2.3), encoded by CDES_RS07730.
- H2O + CMP -> Phosphate + Cytidine in the cytosol. Cytidine-5'-monophosphate phosphohydrolase (EC 3.1.3.5, 3.1.3.91), encoded by CDES_RS01675.
- ITP + Cytidine <-> CMP + H+ + IDP in the cytosol. ITP:cytidine 5'-phosphotransferase (EC 2.7.1.48), encoded by CDES_RS06655.
- H2O + H+ + 5-Methylcytosine -> NH3 + Thymine in the cytosol. 5-Methylcytosine aminohydrolase (EC 3.5.4.1), encoded by CDES_RS12840.
- NADP + Dihydrothymine <-> NADPH + H+ + Thymine in the cytosol. 5,6-Dihydrothymine:NADP+ oxidoreductase (EC 1.3.1.2), encoded by CDES_RS06170.
- H2O + 2 ATP + L-Glutamine + H2CO3 -> 2 ADP + Phosphate + L-Glutamate + 2 H+ + Carbamoylphosphate in the cytosol. hydrogen-carbonate:L-glutamine amido-ligase (ADP-forming, carbamate-phosphorylating) (EC 6.3.5.5), encoded by CDES_RS07720 and CDES_RS07725.
- L-Aspartate + Carbamoylphosphate -> Phosphate + H+ + N-Carbamoyl-L-aspartate in the cytosol. Carbamoyl-phosphate:L-aspartate carbamoyltransferase (EC 2.1.3.2), encoded by CDES_RS07735.
- H2O + Hydrouracil -> H+ + 3-Ureidopropanoate in the cytosol. 5,6-Dihydrouracil amidohydrolase (EC 3.5.2.2), encoded by CDES_RS06195.
- H2O + Dihydrothymine -> H+ + 3-Ureidoisobutyrate in the cytosol. 5,6-Dihydrothymine amidohydrolase (EC 3.5.2.2), encoded by CDES_RS06195.
- ATP + UDP <-> ADP + UTP in the cytosol. ATP:UDP phosphotransferase (EC 2.7.4.6), encoded by CDES_RS10370.
- H2O + ATP + L-Glutamine + UTP -> ADP + Phosphate + L-Glutamate + CTP + 2 H+ in the cytosol. UTP:L-glutamine amido-ligase (ADP-forming) (EC 6.3.4.2), encoded by CDES_RS06610.